One subsystem of Bacillus_SEED_model (Waschina/gapseqEval), a genome-scale metabolic model of an organism or community that the file does not name: 11 reactions and 7 genes.
The model file names no subsystems; reactions are grouped by the subsystem or pathway that their identifiers have in BiGG, VMH, KEGG or MetaCyc, so a group may be only a fragment of its pathway.

1. 5-methyltetrahydrofolate:NADP+ oxidoreductase, EC 1.5.1.20
   NADP + 5-Methyltetrahydrofolate ⇌ NADPH + H+ + 5-10-Methylenetetrahydrofolate  (cytosol_0)
   Genes: 6666666.524380.peg.1170

2. 5,10-methylenetetrahydrofolate:NADP+ oxidoreductase, EC 1.5.1.5
   NADP + 5-10-Methylenetetrahydrofolate ⇌ NADPH + 5-10-Methenyltetrahydrofolate  (cytosol_0)
   Genes: 6666666.524380.peg.2619 and 6666666.524380.peg.2619

3. 5,10-Methenyltetrahydrofolate 5-hydrolase(decyclizing), EC 3.5.4.9
   H2O + 5-10-Methenyltetrahydrofolate ⇌ H+ + 10-Formyltetrahydrofolate  (cytosol_0)
   Genes: 6666666.524380.peg.523 or (6666666.524380.peg.2619 and 6666666.524380.peg.2619)

4. Formate:tetrahydrofolate ligase (ADP-forming), EC 6.3.4.3
   ATP + Formate + Tetrahydrofolate ⇌ ADP + Phosphate + 10-Formyltetrahydrofolate  (cytosol_0)
   Genes: 6666666.524380.peg.523

5. rxn03005, EC 2.1.2.2
   2 H+ + Tetrahydrofolate + N-Formyl-GAR ⇌ H2O + 5-10-Methenyltetrahydrofolate + GAR  (cytosol_0)
   Genes: 6666666.524380.peg.698

6. S Aminomethyldihydrolipoylprotein 6S tetrahydrofolate aminomethyltransferase ammonia forming, EC 2.1.2.10
   H2O + 5-10-Methenyltetrahydrofolate ⇌ H+ + 5-Formyltetrahydrofolate  (cytosol_0)
   Genes: 6666666.524380.peg.698

7. 5-Formyltetrahydrofolate:L-glutamate N-formiminotransferase, EC 2.1.2.5
   L-Glutamate + 5-Formyltetrahydrofolate ⇌ H+ + Tetrahydrofolate + N-Formyl-L-glutamate  (cytosol_0)
   Genes: 6666666.524380.peg.1695

8. 5,6,7,8-Tetrahydrofolate:NADP+ oxidoreductase, EC 1.5.1.3
   NADP + Tetrahydrofolate ⇌ NADPH + H+ + Dihydrofolate  (cytosol_0)
   Genes: 6666666.524380.peg.2356

9. Dihydrofolate:NADP+ oxidoreductase, EC 1.5.1.3
   NADP + Dihydrofolate ⇌ NADPH + H+ + Folate  (cytosol_0)
   Genes: 6666666.524380.peg.2356

10. 5-Formyltetrahydrofolate cyclo-ligase (ADP-forming), EC 6.3.3.2
   ATP + 5-Formyltetrahydrofolate → ADP + Phosphate + 5-10-Methenyltetrahydrofolate  (cytosol_0)
   Genes: 6666666.524380.peg.2678

11. 5-methyltetrahydrofolate:NAD+ oxidoreductase, EC 1.5.1.20
   NAD + 5-Methyltetrahydrofolate ⇌ NADH + H+ + 5-10-Methylenetetrahydrofolate  (cytosol_0)
   Genes: 6666666.524380.peg.1170

Genes: 6666666.524380.peg.1170, 6666666.524380.peg.2619, 6666666.524380.peg.1695, 6666666.524380.peg.523, 6666666.524380.peg.2678, 6666666.524380.peg.698, 6666666.524380.peg.2356

Subsystem: One carbon pool by folate